One subsystem of SRR9274765.asm1 (Gibbons-Lab/2021_microbiome_course_data), a genome-scale metabolic model of an organism or community that the file does not name: 7 reactions and 8 genes.
The model file names no subsystems; reactions are grouped by the subsystem or pathway that their identifiers have in BiGG, VMH, KEGG or MetaCyc, so a group may be only a fragment of its pathway.

1. A6PAG
   ATP + D-Galactose -> ADP + D-Galactose 6-phosphate + H+  (cytosol)

2. CD6P
   CTP + D-Fructose 6-phosphate -> CDP + D-Fructose 1,6-bisphosphate + H+  (cytosol)
   Genes: k141_176_7

3. D Fructose 1 phosphate D glyceraldehyde 3 phosphate lyase, EC 4.1.2.13
   D-Fructose 1-phosphate <-> Dihydroxyacetone phosphate + D-Glyceraldehyde  (cytosol)
   Genes: k141_149_117

4. ID6P
   D-Fructose 6-phosphate + ITP -> D-Fructose 1,6-bisphosphate + H+ + IDP  (cytosol)
   Genes: k141_176_7

5. Mannose 1 phosphate guanylyltransferase, EC 2.7.7.13
   GTP + H+ + D-Mannose 1-phosphate -> GDP-D-mannose + Diphosphate  (cytosol)
   Genes: k141_128_75 or k141_81_23 or k141_89_9

6. D sorbitol dehydrogenase  D fructose producing, EC 1.1.1.14, 1.1.1.15
   NAD+ + D-Sorbitol -> D-Fructose + H+ + NADH  (cytosol)
   Genes: k141_15_23 or k141_24_5 or k141_77_35

7. UTP:D-fructose-6-phosphate 1-phosphotransferase EC:2.7.1.11
   D-Fructose 6-phosphate + UTP -> D-Fructose 1,6-bisphosphate + H+ + UDP  (cytosol)
   Genes: k141_176_7

Genes: k141_176_7, k141_149_117, k141_128_75, k141_81_23, k141_89_9, k141_15_23, k141_24_5, k141_77_35

Subsystem: Fructose and mannose metabolism